Thiamine metabolism - Vibrio parahaemolyticus BB22OP
KEGG pathway vpb00730
Organism: Vibrio parahaemolyticus BB22OP (Prokaryotes > Bacteria > other Gammaproteobacteria > Vibrio)
Genes are placed on KEGG's reference pathway by orthology. The organism may not use every step.
Class: Metabolism > Metabolism of cofactors and vitamins

## Thiamine biosynthesis, prokaryotes, AIR (+ DXP/tyrosine) => TMP/TPP (module M00127, complete in this genome)
Step 1: Sulfur-carrier protein => Adenylyl-[sulfur-carrier protein]. Sulfur-carrier protein + ATP <=> Adenylyl-[sulfur-carrier protein] + Diphosphate (R07459, EC 2.7.7.73). Catalysed by sulfur carrier protein ThiS adenylyltransferase: VPBB_2856.
Step 2: Adenylyl-[sulfur-carrier protein] => Thiocarboxy-[sulfur-carrier protein]. [Enzyme]-S-sulfanylcysteine + Adenylyl-[sulfur-carrier protein] + Reduced acceptor <=> AMP + Thiocarboxy-[sulfur-carrier protein] + [Enzyme]-cysteine + Acceptor (R07461, EC 2.8.1.4). Catalysed by tRNA uracil 4-sulfurtransferase: VPBB_0662.
Step 3: New starting compound: L-Tyrosine => Iminoglycine. L-Tyrosine + S-Adenosyl-L-methionine + Reduced acceptor <=> Iminoglycine + 4-Cresol + 5'-Deoxyadenosine + L-Methionine + Acceptor (R10246, EC 4.1.99.19). Catalysed by 2-iminoacetate synthase: VPBB_2853.
Step 4: 1-Deoxy-D-xylulose 5-phosphate + Iminoglycine + Thiocarboxy-[sulfur-carrier protein] => 2-[(2R,5Z)-2-Carboxy-4-methylthiazol-5(2H)-ylidene]ethyl phosphate. 1-Deoxy-D-xylulose 5-phosphate + Iminoglycine + Thiocarboxy-[sulfur-carrier protein] <=> 2-[(2R,5Z)-2-Carboxy-4-methylthiazol-5(2H)-ylidene]ethyl phosphate + Sulfur-carrier protein + 2 H2O (R10247, EC 2.8.1.10). Catalysed by thiazole synthase: VPBB_2854.
Step 5: 2-[(2R,5Z)-2-Carboxy-4-methylthiazol-5(2H)-ylidene]ethyl phosphate => 2-(2-Carboxy-4-methylthiazol-5-yl)ethyl phosphate. Reaction R09977. No gene is listed for this step.
Step 6: New starting compound: Aminoimidazole ribotide => 4-Amino-2-methyl-5-(phosphooxymethyl)pyrimidine. Aminoimidazole ribotide + S-Adenosyl-L-methionine <=> 4-Amino-2-methyl-5-(phosphooxymethyl)pyrimidine + 5'-Deoxyadenosine + L-Methionine + Formate + CO (R03472, EC 4.1.99.17). Catalysed by phosphomethylpyrimidine synthase: VPBB_2858.
Step 7: 4-Amino-2-methyl-5-(phosphooxymethyl)pyrimidine => 4-Amino-5-hydroxymethyl-2-methylpyrimidine diphosphate. ATP + 4-Amino-2-methyl-5-(phosphooxymethyl)pyrimidine <=> ADP + 4-Amino-5-hydroxymethyl-2-methylpyrimidine diphosphate (R04509, EC 2.7.4.7). Catalysed by hydroxymethylpyrimidine/phosphomethylpyrimidine kinase: VPBB_A0127.
Step 8: 4-Amino-5-hydroxymethyl-2-methylpyrimidine diphosphate + 2-(2-Carboxy-4-methylthiazol-5-yl)ethyl phosphate => Thiamin monophosphate. 4-Amino-5-hydroxymethyl-2-methylpyrimidine diphosphate + 2-(2-Carboxy-4-methylthiazol-5-yl)ethyl phosphate <=> Thiamin monophosphate + Diphosphate + CO2 (R10712, EC 2.5.1.3). Catalysed by thiamine-phosphate pyrophosphorylase: VPBB_2857, VPBB_A0121.
Step 9: Thiamin monophosphate => Thiamin diphosphate. ATP + Thiamin monophosphate <=> ADP + Thiamin diphosphate (R00617, EC 2.7.4.16). Catalysed by thiamine-monophosphate kinase: VPBB_0654.

## Thiamine salvage pathway, HMP/HET => TMP (module M00899, complete in this genome)
Step 1: 5-(2-Hydroxyethyl)-4-methylthiazole => 4-Methyl-5-(2-phosphooxyethyl)thiazole. ATP + 5-(2-Hydroxyethyl)-4-methylthiazole <=> ADP + 4-Methyl-5-(2-phosphooxyethyl)thiazole (R04448, EC 2.7.1.50). Catalysed by hydroxyethylthiazole kinase: VPBB_A0122.
Step 2: New starting compound: 4-Amino-5-hydroxymethyl-2-methylpyrimidine => 4-Amino-2-methyl-5-(phosphooxymethyl)pyrimidine. ATP + 4-Amino-5-hydroxymethyl-2-methylpyrimidine <=> ADP + 4-Amino-2-methyl-5-(phosphooxymethyl)pyrimidine (R03471, EC 2.7.1.49). Catalysed by hydroxymethylpyrimidine/phosphomethylpyrimidine kinase: VPBB_A0127.
Step 3: 4-Amino-2-methyl-5-(phosphooxymethyl)pyrimidine => 4-Amino-5-hydroxymethyl-2-methylpyrimidine diphosphate. Reaction R04509 (VPBB_A0127), as in step 7 of module M00127.
Step 4: 4-Amino-5-hydroxymethyl-2-methylpyrimidine diphosphate + 4-Methyl-5-(2-phosphooxyethyl)thiazole => Thiamin monophosphate. 4-Amino-5-hydroxymethyl-2-methylpyrimidine diphosphate + 4-Methyl-5-(2-phosphooxyethyl)thiazole <=> Diphosphate + Thiamin monophosphate (R03223, EC 2.5.1.3). Catalysed by thiamine-phosphate pyrophosphorylase: VPBB_2857, VPBB_A0121.

## Further reactions
  Thiamin monophosphate => Thiamine. Thiamin monophosphate + H2O <=> Thiamine + Orthophosphate (R02135, EC 3.1.3.1, 3.1.3.100). Catalysed by alkaline phosphatase: VPBB_1983, VPBB_A0977; ribosome biogenesis GTPase / thiamine phosphate phosphatase: VPBB_2674, VPBB_A1493.
  Thiamin diphosphate => Thiamin monophosphate. Thiamin diphosphate + H2O <=> Thiamin monophosphate + Orthophosphate (R00615, EC 3.6.1.-). Catalysed by ribosome biogenesis GTPase / thiamine phosphate phosphatase: VPBB_2674, VPBB_A1493.
  Thiamin diphosphate => Thiamin triphosphate. Thiamin diphosphate + ADP <=> Thiamin triphosphate + AMP (R11319, EC 2.7.4.3). Catalysed by adenylate kinase: VPBB_0780.
  Thiamine => 4-Amino-5-hydroxymethyl-2-methylpyrimidine + 5-(2-Hydroxyethyl)-4-methylthiazole. Thiamine + H2O <=> 4-Amino-5-hydroxymethyl-2-methylpyrimidine + 5-(2-Hydroxyethyl)-4-methylthiazole + H+ (R02133, EC 3.5.99.2). Catalysed by thiaminase (transcriptional activator TenA): VPBB_A0123.
  Thiamine => Thiamin monophosphate. ATP + Thiamine <=> ADP + Thiamin monophosphate (R02134, EC 2.7.1.89). Catalysed by thiamine kinase: VPBB_0923.
  4-Amino-5-aminomethyl-2-methylpyrimidine => 4-Amino-5-hydroxymethyl-2-methylpyrimidine. 4-Amino-5-aminomethyl-2-methylpyrimidine + H2O <=> 4-Amino-5-hydroxymethyl-2-methylpyrimidine + Ammonia (R09993, EC 3.5.99.2). Catalysed by thiaminase (transcriptional activator TenA): VPBB_A0123.
  D-Glyceraldehyde 3-phosphate + Pyruvate => 1-Deoxy-D-xylulose 5-phosphate. Pyruvate + D-Glyceraldehyde 3-phosphate <=> 1-Deoxy-D-xylulose 5-phosphate + CO2 (R05636, EC 2.2.1.7). Catalysed by 1-deoxy-D-xylulose-5-phosphate synthase: VPBB_0656.
  [Enzyme]-cysteine + L-Cysteine => [Enzyme]-S-sulfanylcysteine. [Enzyme]-cysteine + L-Cysteine <=> [Enzyme]-S-sulfanylcysteine + L-Alanine (R07460, EC 2.8.1.7). Catalysed by cysteine desulfurase: VPBB_0568.

## Modules complete in this genome
  Thiamine biosynthesis, prokaryotes, AIR (+ DXP/tyrosine) => TMP/TPP (M00127)
  Thiamine salvage pathway, HMP/HET => TMP (M00899)
